2702.96 (emmamglass/Gardnerella_Pangenome): Tryptophan metabolism
Organism: Gardnerella vaginalis
4 reactions and 3 genes.
The model file names no subsystems; reactions are grouped by the subsystem or pathway that their identifiers have in BiGG, VMH, KEGG or MetaCyc, so a group may be only a fragment of its pathway.
The model names genes by KEGG entries, such as axo:NH44784_059091. These are probably homologs, not this organism's own genes.

1. Arylformamidase (rxn34212_c), EC 3.5.1.9
   N-Formylkynurenine + H2O ⇌ L-Kynurenine + Formate + H+  (cytosol)
   Genes: axo:NH44784_059091

2. Aryl-formylamine amidohydrolase (rxn03362_c), EC 3.5.1.9
   5-Hydroxy-N-formylkynurenine + H2O ⇌ 5-Hydroxykynurenine + Formate + H+  (cytosol)
   Genes: axo:NH44784_059091

3. N-Formylanthranilate amidohydrolase (rxn00729_c), EC 3.5.1.9
   Formylanthranilate + H2O ⇌ Anthranilate + Formate + H+  (cytosol)
   Genes: axo:NH44784_059091

4. Indole Acetamide Hydrolase (rxn38702_c), EC 3.5.1.4
   Indole-3-acetamide + H2O → Indoleacetate + NH3  (cytosol)
   Genes: lagg:B0E33_10030 or vei:Veis_0353